# Degradation of aromatic compounds - Herbaspirillum frisingense
KEGG pathway hfr01220
Organism: Herbaspirillum frisingense (Prokaryotes > Bacteria > Betaproteobacteria > Herbaspirillum)
Projected from a reference pathway through KEGG orthologs, so not all of it need apply to this organism.
Class: Pathway map

Benzoate degradation, benzoate => catechol / methylbenzoate => methylcatechol (module M00551, complete in this genome)
1) Benzoate => (1R,6S)-1,6-Dihydroxycyclohexa-2,4-diene-1-carboxylate. Benzoate + NADH + H+ + Oxygen <=> (1R,6S)-1,6-Dihydroxycyclohexa-2,4-diene-1-carboxylate + NAD+ (R05621, EC 1.14.12.10). Catalysed by benzoate/toluate 1,2-dioxygenase subunit alpha: G5S34_06725; benzoate/toluate 1,2-dioxygenase subunit beta: benB (G5S34_06730); benzoate/toluate 1,2-dioxygenase reductase component: G5S34_06735.
2) (1R,6S)-1,6-Dihydroxycyclohexa-2,4-diene-1-carboxylate => Catechol. (1R,6S)-1,6-Dihydroxycyclohexa-2,4-diene-1-carboxylate + NAD+ <=> Catechol + NADH + CO2 + H+ (R00813, EC 1.3.1.25). Catalysed by dihydroxycyclohexadiene carboxylate dehydrogenase: G5S34_06740.
3) New starting compound: Toluate => cis-1,2-Dihydroxy-4-methylcyclohexa-3,5-diene-1-carboxylate. Toluate + Oxygen + NADH + H+ <=> cis-1,2-Dihydroxy-4-methylcyclohexa-3,5-diene-1-carboxylate + NAD+ (R05290, EC 1.14.12.-). Catalysed by benzoate/toluate 1,2-dioxygenase subunit alpha: G5S34_06725; benzoate/toluate 1,2-dioxygenase subunit beta: benB; benzoate/toluate 1,2-dioxygenase reductase component: G5S34_06735.
4) cis-1,2-Dihydroxy-4-methylcyclohexa-3,5-diene-1-carboxylate => 4-Methylcatechol. cis-1,2-Dihydroxy-4-methylcyclohexa-3,5-diene-1-carboxylate + NAD+ <=> 4-Methylcatechol + CO2 + NADH + H+ (R05292, EC 1.3.1.67). Catalysed by dihydroxycyclohexadiene carboxylate dehydrogenase: G5S34_06740.
5) New starting compound: o-Toluate => 1,2-Dihydroxy-6-methylcyclohexa-3,5-dienecarboxylate. o-Toluate + Oxygen + NADH + H+ <=> 1,2-Dihydroxy-6-methylcyclohexa-3,5-dienecarboxylate + NAD+ (R05428, EC 1.14.12.-). Catalysed by benzoate/toluate 1,2-dioxygenase subunit alpha: G5S34_06725; benzoate/toluate 1,2-dioxygenase subunit beta: benB; benzoate/toluate 1,2-dioxygenase reductase component: G5S34_06735.
6) 1,2-Dihydroxy-6-methylcyclohexa-3,5-dienecarboxylate => 2,3-Dihydroxytoluene. 1,2-Dihydroxy-6-methylcyclohexa-3,5-dienecarboxylate + NAD+ <=> 2,3-Dihydroxytoluene + NADH + CO2 + H+ (R05314, EC 1.3.1.68). Catalysed by dihydroxycyclohexadiene carboxylate dehydrogenase: G5S34_06740.
7) New starting compound: m-Methylbenzoate => 1,6-Dihydroxy-5-methylcyclohexa-2,4-dienecarboxylate. m-Methylbenzoate + NADH + Oxygen + H+ <=> 1,6-Dihydroxy-5-methylcyclohexa-2,4-dienecarboxylate + NAD+ (R05665, EC 1.14.12.-). Catalysed by benzoate/toluate 1,2-dioxygenase subunit alpha: G5S34_06725; benzoate/toluate 1,2-dioxygenase subunit beta: benB; benzoate/toluate 1,2-dioxygenase reductase component: G5S34_06735.
8) 1,6-Dihydroxy-5-methylcyclohexa-2,4-dienecarboxylate => 2,3-Dihydroxytoluene. 1,6-Dihydroxy-5-methylcyclohexa-2,4-dienecarboxylate + NAD+ <=> 2,3-Dihydroxytoluene + CO2 + NADH + H+ (R05309, EC 1.3.1.-). Catalysed by dihydroxycyclohexadiene carboxylate dehydrogenase: G5S34_06740.

Catechol ortho-cleavage, catechol => 3-oxoadipate (module M00568, complete in this genome)
1) Catechol => cis,cis-Muconate. Catechol + Oxygen <=> cis,cis-Muconate (R00817, EC 1.13.11.1). Catalysed by catechol 1,2-dioxygenase: catA (G5S34_06720), catA (G5S34_19785).
2) cis,cis-Muconate <=> (S)-5-Oxo-2,5-dihydrofuran-2-acetate (R06989, EC 5.5.1.1). Catalysed by muconate cycloisomerase: G5S34_06715, G5S34_19780.
3) (S)-5-Oxo-2,5-dihydrofuran-2-acetate <=> 2-Oxo-2,3-dihydrofuran-5-acetate (R06990, EC 5.3.3.4). Catalysed by muconolactone D-isomerase: catC (G5S34_06705).
4) 2-Oxo-2,3-dihydrofuran-5-acetate => 3-Oxoadipate. 2-Oxo-2,3-dihydrofuran-5-acetate + H2O <=> 3-Oxoadipate (R02991, EC 3.1.1.24). Catalysed by 3-oxoadipate enol-lactonase: pcaD (G5S34_06700), G5S34_21665, G5S34_23645.

Further reactions
- 2-Hydroxy-2,4-pentadienoate => 4-Hydroxy-2-oxopentanoate. 2-Hydroxy-2,4-pentadienoate + H2O <=> 4-Hydroxy-2-oxopentanoate (R02601, EC 4.2.1.80). Catalysed by 2-keto-4-pentenoate hydratase: G5S34_14215, G5S34_18500.
- trans-Cinnamate => cis-3-(3-Carboxyethenyl)-3,5-cyclohexadiene-1,2-diol. trans-Cinnamate + Oxygen + NADH + H+ <=> cis-3-(3-Carboxyethenyl)-3,5-cyclohexadiene-1,2-diol + NAD+ (R06783, EC 1.14.12.19). Catalysed by 3-phenylpropionate/trans-cinnamate dioxygenase ferredoxin reductase component: G5S34_02890.
- trans-3-Hydroxycinnamate => trans-2,3-Dihydroxycinnamate. trans-3-Hydroxycinnamate + Oxygen + NADH + H+ <=> trans-2,3-Dihydroxycinnamate + H2O + NAD+ (R06787, EC 1.14.13.127). Catalysed by 3-(3-hydroxy-phenyl)propionate hydroxylase: G5S34_02780, G5S34_08730.
- p-Tolualdehyde => Toluate. p-Tolualdehyde + NADP+ + H2O <=> Toluate + NADPH + H+ (R05289, EC 1.2.1.28). Catalysed by benzaldehyde dehydrogenase (NAD): G5S34_12455.
- 2-Methylbenzaldehyde => o-Toluate. 2-Methylbenzaldehyde + NADP+ + H2O <=> o-Toluate + NADPH + H+ (R05663, EC 1.2.1.28). Catalysed by benzaldehyde dehydrogenase (NAD): G5S34_12455.
- 3-Methylbenzaldehyde => m-Methylbenzoate. 3-Methylbenzaldehyde + NADP+ + H2O <=> m-Methylbenzoate + NADPH + H+ (R05664, EC 1.2.1.28). Catalysed by benzaldehyde dehydrogenase (NAD): G5S34_12455.
- Naphthalene => cis-1,2-Dihydronaphthalene-1,2-diol. Naphthalene + Oxygen + NADH + H+ <=> cis-1,2-Dihydronaphthalene-1,2-diol + NAD+ (R02968, EC 1.14.12.12). Catalysed by naphthalene 1,2-dioxygenase ferredoxin component: G5S34_02910.
- 5-Carboxymethyl-2-hydroxymuconate <=> 5-Carboxy-2-oxohept-3-enedioate (R04379, EC 5.3.3.10). Catalysed by 5-carboxymethyl-2-hydroxymuconate isomerase: G5S34_01265.
- Benzaldehyde => Benzoate. Benzaldehyde + NAD+ + H2O <=> Benzoate + NADH + H+ (R01419, EC 1.2.1.28). Catalysed by benzaldehyde dehydrogenase (NAD): G5S34_12455.
- 4-Methylcatechol => 3-Methyl-cis,cis-hexadienedioate. 4-Methylcatechol + Oxygen <=> 3-Methyl-cis,cis-hexadienedioate (R05299, EC 1.13.11.1). Catalysed by catechol 1,2-dioxygenase: catA.
- 3-Methyl-cis,cis-hexadienedioate <=> 3-Methylmuconolactone (R09229, EC 5.5.1.1). Catalysed by muconate cycloisomerase: G5S34_06715, G5S34_19780.
- Toluate => cis-1,2-Dihydroxy-4-methylcyclohexa-3,5-diene-1-carboxylate. Toluate + Oxygen + NADPH + H+ <=> cis-1,2-Dihydroxy-4-methylcyclohexa-3,5-diene-1-carboxylate + NADP+ (R05291, EC 1.14.12.-). Catalysed by benzoate/toluate 1,2-dioxygenase subunit alpha: G5S34_06725; benzoate/toluate 1,2-dioxygenase subunit beta: benB; benzoate/toluate 1,2-dioxygenase reductase component: G5S34_06735.
- cis-1,2-Dihydroxy-4-methylcyclohexa-3,5-diene-1-carboxylate => 4-Methylcatechol. cis-1,2-Dihydroxy-4-methylcyclohexa-3,5-diene-1-carboxylate + NADP+ <=> 4-Methylcatechol + CO2 + NADPH + H+ (R05293, EC 1.3.1.67). Catalysed by dihydroxycyclohexadiene carboxylate dehydrogenase: G5S34_06740.
- 3,4-Dihydroxybenzoate => 3-Carboxy-cis,cis-muconate. 3,4-Dihydroxybenzoate + Oxygen <=> 3-Carboxy-cis,cis-muconate (R01631, EC 1.13.11.3). Catalysed by protocatechuate 3,4-dioxygenase, alpha subunit: G5S34_21655; protocatechuate 3,4-dioxygenase, beta subunit: pcaH (G5S34_21650).
- 3-Carboxy-cis,cis-muconate => 2-Carboxy-2,5-dihydro-5-oxofuran-2-acetate. 2-Carboxy-2,5-dihydro-5-oxofuran-2-acetate <=> 3-Carboxy-cis,cis-muconate (R03307, EC 5.5.1.2). Catalysed by 3-carboxy-cis,cis-muconate cycloisomerase: pcaB (G5S34_21660).
- 2-Carboxy-2,5-dihydro-5-oxofuran-2-acetate => 2-Oxo-2,3-dihydrofuran-5-acetate. 2-Carboxy-2,5-dihydro-5-oxofuran-2-acetate <=> 2-Oxo-2,3-dihydrofuran-5-acetate + CO2 (R03470, EC 4.1.1.44). Catalysed by 4-carboxymuconolactone decarboxylase: G5S34_04770, G5S34_14755, G5S34_14910, G5S34_23625.
- 4-Hydroxybenzoate => 3,4-Dihydroxybenzoate. 4-Hydroxybenzoate + Oxygen + NADPH + H+ <=> 3,4-Dihydroxybenzoate + NADP+ + H2O (R01298, EC 1.14.13.2). Catalysed by p-hydroxybenzoate 3-monooxygenase: G5S34_21635.
- Benzoate => (1R,6S)-1,6-Dihydroxycyclohexa-2,4-diene-1-carboxylate. Benzoate + NADPH + H+ + Oxygen <=> (1R,6S)-1,6-Dihydroxycyclohexa-2,4-diene-1-carboxylate + NADP+ (R05622, EC 1.14.12.10). Catalysed by benzoate/toluate 1,2-dioxygenase subunit alpha: G5S34_06725; benzoate/toluate 1,2-dioxygenase subunit beta: benB; benzoate/toluate 1,2-dioxygenase reductase component: G5S34_06735.
- 3-Hydroxybenzaldehyde => 3-Hydroxybenzoate. 3-Hydroxybenzaldehyde + NAD+ + H2O <=> 3-Hydroxybenzoate + NADH + H+ (R07667, EC 1.2.1.28). Catalysed by benzaldehyde dehydrogenase (NAD): G5S34_12455.
- Phenol => 4-Hydroxybenzoate. 4-Hydroxybenzoate <=> Phenol + CO2 (R01238, EC 4.1.1.61). Catalysed by flavin prenyltransferase: G5S34_21575.
- epsilon-Caprolactone => 6-Hydroxyhexanoic acid. epsilon-Caprolactone + H2O <=> 6-Hydroxyhexanoic acid (R03751, EC 3.1.1.17, 3.1.1.83). Catalysed by gluconolactonase: G5S34_14865, G5S34_15265, G5S34_16385, G5S34_17135; epsilon-lactone hydrolase: G5S34_03095.
- 4-Hydroxyphenylacetate => 3,4-Dihydroxyphenylacetate. 4-Hydroxyphenylacetate + Oxygen + NADH + H+ <=> 3,4-Dihydroxyphenylacetate + NAD+ + H2O (R02698, EC 1.14.14.9). Catalysed by flavin reductase (NADH): hpaC (G5S34_06915), G5S34_08220.
- 2-Chloromaleylacetate => 2-Maleylacetate. 2-Chloromaleylacetate + NADH <=> 2-Maleylacetate + NAD+ + Cl- (R05355, EC 1.3.1.32). Catalysed by maleylacetate reductase: G5S34_20275.
- (4R,7R)-4-Isopropenyl-7-methyl-2-oxo-oxepanone => (3R)-6-Hydroxy-3-isopropenyl-heptanoate. (4R,7R)-4-Isopropenyl-7-methyl-2-oxo-oxepanone + H2O <=> (3R)-6-Hydroxy-3-isopropenyl-heptanoate (R06390, EC 3.1.1.83). Catalysed by epsilon-lactone hydrolase: G5S34_03095.
- 3-(3-Hydroxyphenyl)propanoic acid => 3-(2,3-Dihydroxyphenyl)propanoate. 3-(3-Hydroxyphenyl)propanoic acid + Oxygen + NADH + H+ <=> 3-(2,3-Dihydroxyphenyl)propanoate + H2O + NAD+ (R06786, EC 1.14.13.127). Catalysed by 3-(3-hydroxy-phenyl)propionate hydroxylase: G5S34_02780, G5S34_08730.
- Phenylpropanoate => cis-3-(Carboxy-ethyl)-3,5-cyclo-hexadiene-1,2-diol. Phenylpropanoate + Oxygen + NADH + H+ <=> cis-3-(Carboxy-ethyl)-3,5-cyclo-hexadiene-1,2-diol + NAD+ (R06782, EC 1.14.12.19). Catalysed by 3-phenylpropionate/trans-cinnamate dioxygenase ferredoxin reductase component: G5S34_02890.
- 1-Methylnaphthalene => cis-1,2-Dihydroxy-1,2-dihydro-8-methylnaphthalene. 1-Methylnaphthalene + Oxygen + NADH + H+ <=> cis-1,2-Dihydroxy-1,2-dihydro-8-methylnaphthalene + NAD+ (R06909, EC 1.14.12.12). Catalysed by naphthalene 1,2-dioxygenase ferredoxin component: G5S34_02910.
- 1-Hydroxymethylnaphthalene => 1-Naphthaldehyde. 1-Hydroxymethylnaphthalene + NAD+ <=> 1-Naphthaldehyde + NADH + H+ (R06917, EC 1.1.1.1). Catalysed by S-(hydroxymethyl)glutathione dehydrogenase / alcohol dehydrogenase: G5S34_14420; alcohol dehydrogenase, propanol-preferring: adhP (G5S34_04860).
- (2-Naphthyl)methanol => 2-Naphthaldehyde. (2-Naphthyl)methanol + NAD+ <=> 2-Naphthaldehyde + NADH + H+ (R06927, EC 1.1.1.1). Catalysed by S-(hydroxymethyl)glutathione dehydrogenase / alcohol dehydrogenase: G5S34_14420; alcohol dehydrogenase, propanol-preferring: adhP.
- Nitrobenzene => Catechol. Nitrobenzene + Oxygen + NADH + H+ <=> Catechol + Nitrite + NAD+ (R07706, EC 1.14.12.23). Catalysed by naphthalene 1,2-dioxygenase ferredoxin component: G5S34_02910.
- 2-Bromomaleylacetate => 2-Maleylacetate. 2-Bromomaleylacetate + NADH + H+ <=> 2-Maleylacetate + NAD+ + Bromide (R07781, EC 1.3.1.32). Catalysed by maleylacetate reductase: G5S34_20275.
- 2-Fluorobenzoate => 6-Fluorocyclohexadiene-cis,cis-1,2-diol-1-carboxylate. 2-Fluorobenzoate + NADH + H+ + Oxygen <=> 6-Fluorocyclohexadiene-cis,cis-1,2-diol-1-carboxylate + NAD+ (R08101, EC 1.14.12.10). Catalysed by benzoate/toluate 1,2-dioxygenase subunit alpha: G5S34_06725; benzoate/toluate 1,2-dioxygenase subunit beta: benB; benzoate/toluate 1,2-dioxygenase reductase component: G5S34_06735.
- 3-Fluorobenzoate => 5-Fluorocyclohexadiene-cis,cis-1,2-diol-1-carboxylate. 3-Fluorobenzoate + NADH + H+ + Oxygen <=> 5-Fluorocyclohexadiene-cis,cis-1,2-diol-1-carboxylate + NAD+ (R08109, EC 1.14.12.10). Catalysed by benzoate/toluate 1,2-dioxygenase subunit alpha: G5S34_06725; benzoate/toluate 1,2-dioxygenase subunit beta: benB; benzoate/toluate 1,2-dioxygenase reductase component: G5S34_06735.
- 5-Fluorocyclohexadiene-cis,cis-1,2-diol-1-carboxylate => 4-Fluorocatechol. 5-Fluorocyclohexadiene-cis,cis-1,2-diol-1-carboxylate + NAD+ <=> 4-Fluorocatechol + NADH + CO2 + H+ (R08112, EC 1.3.1.25). Catalysed by dihydroxycyclohexadiene carboxylate dehydrogenase: G5S34_06740.
- 4-Fluorobenzoate => 4-Fluorocyclohexadiene-cis,cis-1,2-diol-1-carboxylate. 4-Fluorobenzoate + NADH + H+ + Oxygen <=> 4-Fluorocyclohexadiene-cis,cis-1,2-diol-1-carboxylate + NAD+ (R08110, EC 1.14.12.10). Catalysed by benzoate/toluate 1,2-dioxygenase subunit alpha: G5S34_06725; benzoate/toluate 1,2-dioxygenase subunit beta: benB; benzoate/toluate 1,2-dioxygenase reductase component: G5S34_06735.
- 4-Fluorocyclohexadiene-cis,cis-1,2-diol-1-carboxylate => 4-Fluorocatechol. 4-Fluorocyclohexadiene-cis,cis-1,2-diol-1-carboxylate + NAD+ <=> 4-Fluorocatechol + NADH + CO2 + H+ (R08113, EC 1.3.1.25). Catalysed by dihydroxycyclohexadiene carboxylate dehydrogenase: G5S34_06740.
- 2,4-Dinitrotoluene => 4-Methyl-5-nitrocatechol. 2,4-Dinitrotoluene + NADH + Oxygen + H+ <=> 4-Methyl-5-nitrocatechol + NAD+ + Nitrite (R09233, EC 1.14.12.24). Catalysed by naphthalene 1,2-dioxygenase ferredoxin component: G5S34_02910.

Modules complete in this genome
- Benzoate degradation, benzoate => catechol / methylbenzoate => methylcatechol (M00551)
- Catechol ortho-cleavage, catechol => 3-oxoadipate (M00568)
